Path2Models BMID000000142371: Phenylpropanoid biosynthesis
Organism: Pseudomonas stutzeri DSM 10701
1 reaction and 1 gene.
The model assigns no subsystems; reactions are grouped by the KEGG pathway of their KEGG reaction, so a group may be only a fragment of its pathway. Arrows are two-way because the pipeline did not curate directions.

1. beta-D-Glucosyl-2-coumarinate glucohydrolase (MNXR942_i), EC 3.2.1.21
   H2O + cis-beta-D-glucosyl-2-hydroxycinnamate <=> cis-2-coumarate + D-glucopyranose  (intracellular)
   Genes: PSJM300_13275